Tryptophan metabolism in Lactococcus garvieae (strain Lg2)
Subsystem of Path2Models BMID000000142450, a genome-scale metabolic model of Lactococcus garvieae (strain Lg2). It holds 2 reactions and 2 genes.
The model assigns no subsystems; reactions are grouped by the KEGG pathway of their KEGG reaction, so a group may be only a fragment of its pathway. Arrows are two-way because the pipeline did not curate directions.

1. Acetyl-CoA:acetyl-CoA C-acetyltransferase, EC 2.3.1.16, 2.3.1.9
   CoA + acetoacetyl-CoA(4-) <-> 2 acetyl-CoA(4-)  (intracellular)
   Genes: LCGL_1242
   KEGG R00238

2. Indole-3-acetamide amidohydrolase, EC 3.5.1.4
   H2O + indole-3-acetamide <-> NH4(+) + indole-3-acetate  (intracellular)
   Genes: LCGL_0932
   KEGG R03096

Genes: LCGL_1242, LCGL_0932